One subsystem of Path2Models BMID000000140421, a genome-scale metabolic model of Acidithiobacillus ferrooxidans (strain ATCC 53993): 2 reactions and 2 genes.
The model assigns no subsystems; reactions are grouped by the KEGG pathway of their KEGG reaction, so a group may be only a fragment of its pathway. Arrows are two-way because the pipeline did not curate directions.

reaction | equation | compartment | EC | gene rule | PMID
1-hydroxymethylnaphthalene:NAD+ oxidoreductase | H(+) + NADH(2-) + 1-naphthaldehyde <=> (1-naphthyl)methanol + NAD(+) | intracellular | 1.1.1.1 | Lferr_0845 or Lferr_1744 | -
(2-naphthyl)methanol:NAD+ oxidoreductase | H(+) + NADH(2-) + 2-naphthaldehyde <=> (2-naphthyl)methanol + NAD(+) | intracellular | 1.1.1.1, 1.1.1.90 | Lferr_0845 or Lferr_1744 | -

Subsystem: Naphthalene degradation